Pathway: Butanoate metabolism - Escherichia coli O6:K15:H31 536 (UPEC)
KEGG pathway ecp00650
Organism: Escherichia coli O6:K15:H31 536 (UPEC) (Prokaryotes > Bacteria > Enterobacteria > Escherichia)
The steps and any description are KEGG's general ones. This genome's genes are matched to them by orthology.
Class: Metabolism > Carbohydrate metabolism

[GABA (gamma-Aminobutyrate) shunt (module M00027, complete in this genome)]
(1) L-Glutamate => 4-Aminobutanoate. L-Glutamate <=> 4-Aminobutanoate + CO2 (R00261, EC 4.1.1.15). Catalysed by glutamate decarboxylase: ECP_1489, ECP_3616.
(2) 4-Aminobutanoate <=> Succinate semialdehyde. 4-Aminobutanoate + 2-Oxoglutarate <=> Succinate semialdehyde + L-Glutamate (R01648, EC 2.6.1.19). Catalysed by 4-aminobutyrate aminotransferase / (S)-3-amino-2-methylpropionate transaminase / 5-aminovalerate transaminase: ECP_2625.
(3) Succinate semialdehyde => Succinate. Succinate semialdehyde + NAD+ + H2O <=> Succinate + NADH + H+ (R00713, EC 1.2.1.16, 1.2.1.24). Catalysed by succinate-semialdehyde dehydrogenase / glutarate-semialdehyde dehydrogenase: ECP_2624; succinate-semialdehyde dehydrogenase: ECP_1509. Alternatively: Succinate semialdehyde + NADP+ + H2O <=> Succinate + NADPH + H+ (R00714, EC 1.2.1.16, 1.2.1.79). Catalysed by succinate-semialdehyde dehydrogenase / glutarate-semialdehyde dehydrogenase: ECP_2624; succinate-semialdehyde dehydrogenase: ECP_1509.

[Further reactions]
- Acetyl-CoA <=> Acetoacetyl-CoA. 2 Acetyl-CoA <=> CoA + Acetoacetyl-CoA (R00238, EC 2.3.1.9). Catalysed by acetyl-CoA C-acetyltransferase: ECP_2857, ECP_2268.
- Acetoacetyl-CoA <=> Acetoacetate. Acetoacetyl-CoA + Acetate <=> Acetoacetate + Acetyl-CoA (R01359, EC 2.8.3.8). Catalysed by acetate CoA/acetoacetate CoA-transferase beta subunit: ECP_2266; acetate CoA-transferase: ECP_1641.
- Succinate <=> Fumarate. Quinone + Succinate <=> Hydroquinone + Fumarate (R02164, EC 1.3.5.1). Catalysed by succinate dehydrogenase flavoprotein subunit: ECP_0735; succinate dehydrogenase iron-sulfur subunit: ECP_0736; succinate dehydrogenase cytochrome b subunit: ECP_0733; succinate dehydrogenase membrane anchor subunit: ECP_0734; succinate dehydrogenase flavoprotein subunit: ECP_4400; succinate dehydrogenase iron-sulfur subunit: ECP_4399; succinate dehydrogenase subunit C: ECP_4398; succinate dehydrogenase subunit D: ECP_4397.
- Pyruvate => Acetyl-CoA. Acetyl-CoA + Formate <=> CoA + Pyruvate (R00212, EC 2.3.1.54). Catalysed by formate C-acetyltransferase: ECP_0914, ECP_3207.
- Pyruvate => (S)-2-Acetolactate. (S)-2-Acetolactate + CO2 <=> 2 Pyruvate (R00226, EC 2.2.1.6). Catalysed by acetolactate synthase I/II/III large subunit: ECP_0079, ECP_3878, ECP_3962; acetolactate synthase I/III small subunit: ECP_0080, ECP_3877.
- Pyruvate => Acetyl-CoA. 2 Reduced ferredoxin + Acetyl-CoA + CO2 + 2 H+ <=> 2 Oxidized ferredoxin + Pyruvate + CoA (R01196, EC 1.2.7.1). Catalysed by pyruvate-ferredoxin/flavodoxin oxidoreductase: ECP_1403.
- Butanal => Butanoyl-CoA. Butanal + CoA + NAD+ <=> Butanoyl-CoA + NADH + H+ (R01172, EC 1.2.1.10). Catalysed by acetaldehyde dehydrogenase (acetylating): ECP_4603; acetaldehyde dehydrogenase / alcohol dehydrogenase: ECP_1287.
- Butanoyl-CoA <=> Butanoic acid. Butanoyl-CoA + Acetate <=> Butanoic acid + Acetyl-CoA (R01179, EC 2.8.3.8). Catalysed by acetate CoA/acetoacetate CoA-transferase beta subunit: ECP_2266; acetate CoA-transferase: ECP_1641.
- Crotonoyl-CoA <=> (S)-3-Hydroxybutanoyl-CoA. (S)-3-Hydroxybutanoyl-CoA <=> Crotonoyl-CoA + H2O (R03026, EC 4.2.1.150, 4.2.1.17). Catalysed by short-chain-enoyl-CoA hydratase: ECP_4456; 3-hydroxyacyl-CoA dehydrogenase / enoyl-CoA hydratase / 3-hydroxybutyryl-CoA epimerase: ECP_2379; 3-hydroxyacyl-CoA dehydrogenase / enoyl-CoA hydratase / 3-hydroxybutyryl-CoA epimerase / enoyl-CoA isomerase: ECP_4059.
- (S)-3-Hydroxybutanoyl-CoA <=> Acetoacetyl-CoA. (S)-3-Hydroxybutanoyl-CoA + NAD+ <=> Acetoacetyl-CoA + NADH + H+ (R01975, EC 1.1.1.35). Catalysed by 3-hydroxyacyl-CoA dehydrogenase / enoyl-CoA hydratase / 3-hydroxybutyryl-CoA epimerase: ECP_2379; 3-hydroxyacyl-CoA dehydrogenase / enoyl-CoA hydratase / 3-hydroxybutyryl-CoA epimerase / enoyl-CoA isomerase: ECP_4059.
- (S)-3-Hydroxybutanoyl-CoA <=> (R)-3-Hydroxybutanoyl-CoA (R03276, EC 5.1.2.3). Catalysed by 3-hydroxyacyl-CoA dehydrogenase / enoyl-CoA hydratase / 3-hydroxybutyryl-CoA epimerase: ECP_2379; 3-hydroxyacyl-CoA dehydrogenase / enoyl-CoA hydratase / 3-hydroxybutyryl-CoA epimerase / enoyl-CoA isomerase: ECP_4059.
- 4-Hydroxybutanoic acid <=> Succinate semialdehyde. 4-Hydroxybutanoic acid + NAD+ <=> Succinate semialdehyde + NADH + H+ (R01644, EC 1.1.1.61). Catalysed by 4-hydroxybutyrate dehydrogenase / sulfolactaldehyde 3-reductase: ECP_4088.

[Modules complete in this genome]
- GABA (gamma-Aminobutyrate) shunt (M00027)
